ModelinRefCondition_db4p (SystemsBioinformatics/cbmpy): Glutamate metabolism
Organism: an organism or community that the file does not name
6 reactions.
The model file names no subsystems; reactions are grouped by the subsystem or pathway that their identifiers have in BiGG, VMH, KEGG or MetaCyc, so a group may be only a fragment of its pathway.

1. Glutamate Decarboxylase, EC 4.1.1.15
   H+ + L-Glutamate => CO2 + 4-Aminobutanoate  (cytosol)

2. glutamate dehydrogenase (NADP), EC 1.4.1.13, 1.4.1.3, 1.4.1.4
   H2O + NADP+ + L-Glutamate <=> H+ + NADPH + 2-Oxoglutarate + Ammonium  (cytosol)

3. glutamate synthase (NADH2), EC 1.4.1.14
   H+ + NADH + 2-Oxoglutarate + L-Glutamine => NAD+ + 2 L-Glutamate  (cytosol)

4. glutamine synthetase, EC 6.3.1.2
   ATP + L-Glutamate + Ammonium => ADP + H+ + Phosphate + L-Glutamine  (cytosol)

5. glutaminase, EC 1.4.1.13, 1.4.7.1, 3.5.1.2
   H2O + L-Glutamine => L-Glutamate + Ammonium  (cytosol)

6. glutamyl-tRNA(Gln) amidotransferase, EC 6.3.5.7
   ATP + H2O + L-Glutamine + L-Glutamyl-tRNA(Gln) => ADP + H+ + Phosphate + L-Glutamate + L-Glutaminyl-tRNA(Gln)  (cytosol)